One subsystem of output_orthofinder_from_ec042 (PaulineGHG/aucomana), a genome-scale metabolic model of an organism or community that the file does not name: 3 reactions and 3 genes.

- (2R,3S)-2-methylisocitrate <=> succinate + pyruvate in the cytosol. methylisocitrate lyase, encoded by UTI89_C0363.
- CoA + propanoate + ATP => propanoyl-CoA + diphosphate + AMP in the cytosol. propionate--coA ligase, encoded by UTI89_C0366.
- propanoyl-CoA + H2O + oxaloacetate <=> (2S,3S)-2-methylcitrate + CoA + H+ in the cytosol. 2-methylcitrate synthase, encoded by UTI89_C0364.

Subsystem: 2-methylcitrate cycle II